Halomonas_elongata_ModelV2 (EnuhBlaise/Halomonas-elongata-Genome-Scale-Model): Oxidative Phosphorylation
Organism: Halomonas elongata
35 reactions and 58 genes.
The model file names no subsystems; reactions are grouped by the subsystem or pathway that their identifiers have in BiGG, VMH, KEGG or MetaCyc, so a group may be only a fragment of its pathway.

- ADP [cytosol] + Phosphate [cytosol] + 4 H+ [periplasm] => ATP [cytosol] + 3 H+ [cytosol] + H2O [cytosol]. ATP synthase (four protons for one ATP) (periplasm) (EC 3.6.3.14), encoded by (fig_6666666_879901_peg_675 and fig_6666666_879901_peg_676 and fig_6666666_879901_peg_677 and fig_6666666_879901_peg_680 and fig_6666666_879901_peg_681) or (fig_6666666_879901_peg_674 and fig_6666666_879901_peg_675 and fig_6666666_879901_peg_676 and fig_6666666_879901_peg_677 and fig_6666666_879901_peg_678 and fig_6666666_879901_peg_679 and fig_6666666_879901_peg_680 and fig_6666666_879901_peg_681).
- 2 H+ [cytosol] + 0.5 O2 [cytosol] + Ubiquinol-8 [cytosol] => H2O [cytosol] + Ubiquinone-8 [cytosol] + 2 H+ [periplasm]. Cytochrome oxidase bd (ubiquinol-8: 2 protons) (periplasm), encoded by fig_6666666_879901_peg_368 and fig_6666666_879901_peg_369.
- 2.5 H+ [cytosol] + 0.5 O2 [cytosol] + Ubiquinol-8 [cytosol] => H2O [cytosol] + Ubiquinone-8 [cytosol] + 2.5 H+ [extracellular space]. Cytochrome oxidase bo3 (ubiquinol-8: 2.5 protons), encoded by fig_6666666_879901_peg_2217 and fig_6666666_879901_peg_2218 and fig_6666666_879901_peg_2219 and fig_6666666_879901_peg_2220.
- 4 H+ [cytosol] + 0.5 O2 [cytosol] + Ubiquinol-8 [cytosol] => H2O [cytosol] + Ubiquinone-8 [cytosol] + 4 H+ [periplasm]. Cytochrome oxidase bo3 (ubiquinol-8: 4 protons) (periplasm), encoded by fig_6666666_879901_peg_2220 or (fig_6666666_879901_peg_2217 and fig_6666666_879901_peg_2218) or (fig_6666666_879901_peg_2217 and fig_6666666_879901_peg_2218 and fig_6666666_879901_peg_2219) or (fig_6666666_879901_peg_2217 and fig_6666666_879901_peg_2218 and fig_6666666_879901_peg_2220) or (fig_6666666_879901_peg_2217 and fig_6666666_879901_peg_2218 and fig_6666666_879901_peg_2219 and fig_6666666_879901_peg_2220).
- Glycerol 3-phosphate + Ubiquinone-8 => Dihydroxyacetone phosphate + Ubiquinol-8 in the cytosol. Glycerol-3-phosphate dehydrogenase (ubiquinone-8), encoded by fig_6666666_879901_peg_15 or fig_6666666_879901_peg_3185.
- Ubiquinone-8 [cytosol] + D-Glucose [periplasm] + H2O [periplasm] => Ubiquinol-8 [cytosol] + D-Gluconate [periplasm] + H+ [periplasm]. Glucose dehydrogenase (ubiquinone-8 as acceptor) (periplasm), encoded by fig_6666666_879901_peg_2019 or fig_6666666_879901_peg_3337.
- L-Lactate + Ubiquinone-8 => Pyruvate + Ubiquinol-8 in the cytosol. L-Lactate dehydrogenase (ubiquinone) (EC 1.1.2.3), encoded by fig_6666666_879901_peg_2591 or fig_6666666_879901_peg_840.
- H+ + NADH + Ubiquinone-8 => NAD+ + Ubiquinol-8 in the cytosol. NADH dehydrogenase (ubiquinone-8 ), encoded by fig_6666666_879901_peg_1787 or fig_6666666_879901_peg_519.
- H+ + NADPH + Ubiquinone-8 => NADP+ + Ubiquinol-8 in the cytosol. NADPH Quinone Reductase (Ubiquinone-8), encoded by fig_6666666_879901_peg_1080 or fig_6666666_879901_peg_2386 or fig_6666666_879901_peg_3748.
- NAD+ + NADPH => NADH + NADP+ in the cytosol. NAD transhydrogenase (EC 1.6.1.3), encoded by fig_6666666_879901_peg_472 and fig_6666666_879901_peg_473.
- 2 H+ [cytosol] + Nitrate [cytosol] + Ubiquinol-8 [cytosol] => H2O [cytosol] + Nitrite [cytosol] + Ubiquinone-8 [cytosol] + 2 H+ [extracellular space]. Nitrate reductase (Ubiquinol-8), encoded by fig_6666666_879901_peg_3820 and fig_6666666_879901_peg_3821 and fig_6666666_879901_peg_3822 and fig_6666666_879901_peg_3823.
- 5 H+ + 3 NADH + Nitrite => 2 H2O + 3 NAD+ + Ammonium in the cytosol. Nitrite Reductase (NADH) (EC 1.7.1.4), encoded by fig_6666666_879901_peg_2113 or fig_6666666_879901_peg_406 or (fig_6666666_879901_peg_2111 and fig_6666666_879901_peg_2112).
- 2 H+ [cytosol] + Nitrate [cytosol] + Ubiquinol-8 [cytosol] => H2O [cytosol] + Nitrite [cytosol] + Ubiquinone-8 [cytosol] + 2 H+ [periplasm]. Nitrate reductase (Ubiquinol-8) (periplasm), encoded by (fig_6666666_879901_peg_3820 and fig_6666666_879901_peg_3821 and fig_6666666_879901_peg_3822) or (fig_6666666_879901_peg_3820 and fig_6666666_879901_peg_3822 and fig_6666666_879901_peg_3823) or (fig_6666666_879901_peg_3820 and fig_6666666_879901_peg_3821 and fig_6666666_879901_peg_3822 and fig_6666666_879901_peg_3823).
- H+ + NADPH + Ubiquinone => NADP+ + Ubiquinol in the cytosol. QRr, encoded by fig_6666666_879901_peg_2816.
- Ubiquinone-8 + Succinate => Fumarate + Ubiquinol-8 in the cytosol. Succinate dehydrogenase (irreversible), encoded by fig_6666666_879901_peg_3517 and fig_6666666_879901_peg_3518 and fig_6666666_879901_peg_3519 and fig_6666666_879901_peg_3520.
- NADH [cytosol] + NADP+ [cytosol] + 2 H+ [extracellular space] => 2 H+ [cytosol] + NAD+ [cytosol] + NADPH [cytosol]. NAD(P) transhydrogenase (EC 1.6.1.1), encoded by fig_6666666_879901_peg_472 and fig_6666666_879901_peg_473.
- NADH [cytosol] + NADP+ [cytosol] + 2 H+ [periplasm] => 2 H+ [cytosol] + NAD+ [cytosol] + NADPH [cytosol]. NAD(P) transhydrogenase (periplasm) (EC 1.6.1.1), encoded by fig_6666666_879901_peg_472 and fig_6666666_879901_peg_473.
- H+ + NADPH + Oxidized thioredoxin => NADP+ + Reduced thioredoxin in the cytosol. Thioredoxin reductase (NADPH) (EC 1.8.1.9), encoded by fig_6666666_879901_peg_1480 or fig_6666666_879901_peg_2301 or fig_6666666_879901_peg_4059 or (fig_6666666_879901_peg_1480 and fig_6666666_879901_peg_2301) or (fig_6666666_879901_peg_2301 and fig_6666666_879901_peg_2925).
- 0.5 O2 + 2 Ferrocytochrome c C42H53FeN8O6S2 => H2O + 2 Ferricytochrome c in the cytosol. CYO1b, encoded by (fig_6666666_879901_peg_2797 and fig_6666666_879901_peg_2799 and fig_6666666_879901_peg_2800) or (fig_6666666_879901_peg_2797 and fig_6666666_879901_peg_2798 and fig_6666666_879901_peg_2799 and fig_6666666_879901_peg_2800) or (fig_6666666_879901_peg_315 and fig_6666666_879901_peg_316 and fig_6666666_879901_peg_317 and fig_6666666_879901_peg_318).
- 2 H+ [cytosol] + Ubiquinol-8 [cytosol] + 2 Ferricytochrome c [cytosol] => Ubiquinone-8 [cytosol] + 2 H+ [periplasm] + 2 Ferrocytochrome c C42H53FeN8O6S2 [cytosol]. CYO1 KT, encoded by fig_6666666_879901_peg_3644 and fig_6666666_879901_peg_3645 and fig_6666666_879901_peg_3646.
- 2 H+ [cytosol] + Menaquinol 8 [cytosol] + 0.5 O2 [cytosol] => H2O [cytosol] + Menaquinone 8 [cytosol] + 2 H+ [periplasm]. Cytochrome oxidase bd (menaquinol-8: 2 protons) (periplasm), encoded by fig_6666666_879901_peg_1548 and fig_6666666_879901_peg_366.
- Glycerol 3-phosphate + Menaquinone 8 => Dihydroxyacetone phosphate + Menaquinol 8 in the cytosol. Glycerol-3-phosphate dehydrogenase (menaquinone-8), encoded by fig_6666666_879901_peg_3185.
- 2 H+ [cytosol] + Menaquinol 8 [cytosol] + Nitrate [cytosol] => H2O [cytosol] + Menaquinone 8 [cytosol] + Nitrite [cytosol] + 2 H+ [extracellular space]. Nitrate reductase (Menaquinol-8), encoded by fig_6666666_879901_peg_3820 and fig_6666666_879901_peg_3821 and fig_6666666_879901_peg_3822 and fig_6666666_879901_peg_3823.
- L-Lactate + Menaquinone 8 => Menaquinol 8 + Pyruvate in the cytosol. L-Lactate dehydrogenase (menaquinone) (EC 1.1.2.3), encoded by fig_6666666_879901_peg_2591 or fig_6666666_879901_peg_840.
- 2 H+ [cytosol] + Menaquinol 8 [cytosol] + Nitrate [cytosol] => H2O [cytosol] + Menaquinone 8 [cytosol] + Nitrite [cytosol] + 2 H+ [periplasm]. Nitrate reductase (Menaquinol-8) (periplasm), encoded by (fig_6666666_879901_peg_3820 and fig_6666666_879901_peg_3821 and fig_6666666_879901_peg_3822) or (fig_6666666_879901_peg_3820 and fig_6666666_879901_peg_3822 and fig_6666666_879901_peg_3823) or (fig_6666666_879901_peg_3820 and fig_6666666_879901_peg_3821 and fig_6666666_879901_peg_3822 and fig_6666666_879901_peg_3823).
- H+ + Menaquinone 8 + NADH => Menaquinol 8 + NAD+ in the cytosol. NADH dehydrogenase (menaquinone-8 & 0 protons), encoded by fig_6666666_879901_peg_1787 or fig_6666666_879901_peg_227 or fig_6666666_879901_peg_519.
- 3 H+ [cytosol] + Menaquinone 8 [cytosol] + NADH [cytosol] => Menaquinol 8 [cytosol] + NAD+ [cytosol] + 2 H+ [extracellular space]. NADH dehydrogenase (menaquinone-8 & 2 protons) (EC 1.6.5.3), encoded by fig_6666666_879901_peg_1787.
- H+ + Menaquinone 8 + NADPH => Menaquinol 8 + NADP+ in the cytosol. NADPH Quinone Reductase (Menaquinone-8), encoded by fig_6666666_879901_peg_1080 or fig_6666666_879901_peg_227 or fig_6666666_879901_peg_2386.
- 2-Demethylmenaquinol 8 [cytosol] + Dimethyl sulfoxide [periplasm] => 2-Demethylmenaquinone 8 [cytosol] + Dimethyl sulfide [periplasm] + H2O [periplasm]. Dimethyl sulfoxide reductase (Demethylmenaquinol 8) (periplasm), no gene assigned.
- 2-Demethylmenaquinone 8 + Glycerol 3-phosphate => 2-Demethylmenaquinol 8 + Dihydroxyacetone phosphate in the cytosol. Glycerol-3-phosphate dehydrogenase (demethylmenaquinone-8) (EC 1.1.99.5), encoded by fig_6666666_879901_peg_3185.
- 2-Demethylmenaquinol 8 [cytosol] + Tetrathionate [periplasm] => 2-Demethylmenaquinone 8 [cytosol] + 2 H+ [periplasm] + 2 Thiosulfate [periplasm]. Tetrathionate Dehydrogenase Demethylmenaquinol 8 periplasm, no gene assigned.
- 2-Demethylmenaquinone 8 [cytosol] + 3.8 H+ [cytosol] + NADH [cytosol] => 2-Demethylmenaquinol 8 [cytosol] + NAD+ [cytosol] + 2.8 H+ [extracellular space]. NADH dehydrogenase (demethylmenaquinone-8 & 2.8 protons) (EC 1.6.5.3), encoded by fig_6666666_879901_peg_1787.
- 2-Demethylmenaquinol 8 [cytosol] + H+ [periplasm] + Trimethylamine N-oxide [periplasm] => 2-Demethylmenaquinone 8 [cytosol] + H2O [periplasm] + Trimethylamine [periplasm]. Trimethylamine N-oxide reductase (demethylmenaquinol 8) (periplasm), no gene assigned.
- 2-Demethylmenaquinone 8 + H+ + NADH => 2-Demethylmenaquinol 8 + NAD+ in the cytosol. NADH dehydrogenase (demethylmenaquinone-8 & 0 protons), encoded by fig_6666666_879901_peg_1787 or fig_6666666_879901_peg_519.
- 2-Demethylmenaquinone 8 + H+ + NADPH => 2-Demethylmenaquinol 8 + NADP+ in the cytosol. NADPH Quinone Reductase (2-Demethylmenaquinone-8), encoded by fig_6666666_879901_peg_1080 or fig_6666666_879901_peg_2386.